AGORA 1.03 Prevotella brevis ATCC 19188: Starch and sucrose metabolism
Organism: Prevotella brevis ATCC 19188
14 reactions and 23 genes.

- cellobiose + H2O -> 2 D-glucose in the cytosol. 1,4-beta-D-Glucan glucohydrolase (EC 3.2.1.21, 3.2.1.74), encoded by g.242253.CDS.1466 or (g.242253.CDS.1059 or g.242253.CDS.2644).
- H2O + alpha-Methyl-D-glucoside <-> D-glucose + methanol in the cytosol. beta-glucosidase (methyl-alpha-D-glucoside), encoded by g.242253.CDS.1466.
- H2O + beta-Methylglucoside <-> D-glucose + methanol in the cytosol. beta-glucosidase, encoded by g.242253.CDS.1466.
- cellobiose + H2O <-> 2 beta D-glucose in the cytosol. 1,4-beta-D-Glucan glucohydrolase, reversible, encoded by g.242253.CDS.1466 or g.242253.CDS.1364 or (g.242253.CDS.2644 or g.242253.CDS.1059).
- H2O + Sucrose 6-phosphate -> D-Fructose + D-Glucose 6-phosphate in the cytosol. beta-fructofuranosidase (EC 3.2.1.26), encoded by g.242253.CDS.658 or g.242253.CDS.2103.
- Glycogen + phosphate -> D-Glucose 1-phosphate in the cytosol. glycogen phosphorylase, encoded by g.242253.CDS.2268.
- 3-Phospho-D-glyceroyl phosphate + D-Glucose 1-phosphate <-> 3-Phospho-D-glycerate + Alpha-D-Glucose 1,6-bisphosphate in the cytosol. 3 phospho D glyceroyl phosphate alpha D glucose 1 phosphate 6 phosphotransferase, encoded by g.242253.CDS.1908.
- Trehalose <-> Maltose in the cytosol. maltose trehalose isomerase (EC 5.4.99.16), encoded by g.242253.CDS.50 or g.242253.CDS.874.
- Maltose + maltotriose -> D-glucose + Maltotetraose in the cytosol. Amylomaltase (maltotriose) (EC 2.4.1.25), encoded by g.242253.CDS.1366.
- Maltose + Maltotetraose -> D-glucose + maltopentaose in the cytosol. Amylomaltase (maltotetraose) (EC 2.4.1.25), encoded by g.242253.CDS.1366.
- Maltose + maltopentaose -> D-glucose + Maltohexaose in the cytosol. Amylomaltase (maltopentaose) (EC 2.4.1.25), encoded by g.242253.CDS.1366.
- Maltose + Maltohexaose -> D-glucose + maltoheptaose in the cytosol. Amylomaltase (maltohexaose) (EC 2.4.1.25), encoded by g.242253.CDS.1366.
- H2O + Maltose -> 2 D-glucose in the cytosol. Alpha-Glucosidase (EC 3.2.1.20), encoded by (g.242253.CDS.270 or g.242253.CDS.900 or g.242253.CDS.2303) or (g.242253.CDS.740 or g.242253.CDS.134) or (g.242253.CDS.1883 or g.242253.CDS.2474 or g.242253.CDS.620).
- Acetyl-CoA + Maltose <-> Acetyl-maltose + CoA in the cytosol. maltose O-acetyltransferase (EC 2.3.1.79), encoded by g.242253.CDS.2147 or g.242253.CDS.1251 or g.242253.CDS.828 or g.242253.CDS.472.